MegaModel for ASV04297 from 2 GCFs (ModelSEED/ProjectNotebooks): Threonine and Lysine Metabolism
Organism: an organism or community that the file does not name
6 reactions and 6 genes.
The model file names no subsystems; reactions are grouped by the subsystem or pathway that their identifiers have in BiGG, VMH, KEGG or MetaCyc, so a group may be only a fragment of its pathway.

reaction | equation | compartment | EC | gene rule | PMID
DAPE: diaminopimelate epimerase | LL-2,6-Diaminoheptanedioate <=> meso-2,6-Diaminoheptanedioate | cytosol | 5.1.1.7 | AYP72_RS05900 | -
DAPDC: diaminopimelate decarboxylase | meso-2,6-Diaminoheptanedioate + H+ => L-lysine + CO2 | cytosol | 4.1.1.20 | AYP72_RS00665 | -
HSDy: homoserine dehydrogenase (NADPH) | L-homoserine + NADP+ <=> L-Aspartate 4-semialdehyde + H+ + NADPH | cytosol | 1.1.1.3 | AYP72_RS08735 | -
ASAD: aspartate-semialdehyde dehydrogenase | L-Aspartate 4-semialdehyde + NADP+ + phosphate <=> 4-Phospho-L-aspartate + H+ + NADPH | cytosol | 1.2.1.11 | AYP72_RS01175 | -
HSK: homoserine kinase | ATP + L-homoserine => O-phosphonato-L-homoserine(2-) + ADP + H+ | cytosol | 2.7.1.39 | AYP72_RS08730 | -
THRS: Threonine Synthase | H2O + O-phosphonato-L-homoserine(2-) => phosphate + L-threonine | cytosol | 4.2.3.1 | AYP72_RS08740 | -